A KEGG organism pathway
Organism: Lactiplantibacillus brownii (Prokaryotes > Bacteria > Bacilli > Lactiplantibacillus)
The steps and any description are KEGG's general ones. This genome's genes are matched to them by orthology.
Only part of this genome's gene assignments is listed here.

[Reaction sequence 1]
1. D-Fructose 6-phosphate => D-Glucosamine 6-phosphate. L-Glutamine + D-Fructose 6-phosphate <=> L-Glutamate + D-Glucosamine 6-phosphate (R00768, EC 2.6.1.16). Catalysed by glutamine---fructose-6-phosphate transaminase (isomerizing): glmS (MH1LPH_06410).
2. D-Glucosamine 6-phosphate => alpha-D-Glucosamine 1-phosphate. alpha-D-Glucosamine 1-phosphate <=> D-Glucosamine 6-phosphate (R02060, EC 5.4.2.10). Catalysed by phosphoglucosamine mutase: glmM (MH1LPH_06370).
3. alpha-D-Glucosamine 1-phosphate => N-Acetyl-alpha-D-glucosamine 1-phosphate. Acetyl-CoA + alpha-D-Glucosamine 1-phosphate <=> CoA + N-Acetyl-alpha-D-glucosamine 1-phosphate (R05332, EC 2.3.1.157). Catalysed by bifunctional UDP-N-acetylglucosamine pyrophosphorylase / glucosamine-1-phosphate N-acetyltransferase: glmU (MH1LPH_03840).
4. N-Acetyl-alpha-D-glucosamine 1-phosphate => UDP-N-acetyl-alpha-D-glucosamine. UTP + N-Acetyl-alpha-D-glucosamine 1-phosphate <=> Diphosphate + UDP-N-acetyl-alpha-D-glucosamine (R00416, EC 2.7.7.23). Catalysed by bifunctional UDP-N-acetylglucosamine pyrophosphorylase / glucosamine-1-phosphate N-acetyltransferase: glmU.
5. UDP-N-acetyl-alpha-D-glucosamine => UDP-N-acetyl-3-(1-carboxyvinyl)-D-glucosamine. Phosphoenolpyruvate + UDP-N-acetyl-alpha-D-glucosamine <=> UDP-N-acetyl-3-(1-carboxyvinyl)-D-glucosamine + Orthophosphate (R00660, EC 2.5.1.7). Catalysed by UDP-N-acetylglucosamine 1-carboxyvinyltransferase: murA2 (MH1LPH_03990), murA1 (MH1LPH_18790).
6. UDP-N-acetyl-3-(1-carboxyvinyl)-D-glucosamine => UDP-N-acetylmuramate. UDP-N-acetylmuramate + NAD+ <=> UDP-N-acetyl-3-(1-carboxyvinyl)-D-glucosamine + NADH + H+ (R03191, EC 1.3.1.98). Catalysed by UDP-N-acetylmuramate dehydrogenase: murB (MH1LPH_06310). Alternatively: UDP-N-acetylmuramate + NADP+ <=> UDP-N-acetyl-3-(1-carboxyvinyl)-D-glucosamine + NADPH + H+ (R03192, EC 1.3.1.98). Catalysed by UDP-N-acetylmuramate dehydrogenase: murB.

[Reaction sequence 2]
1. alpha-D-Glucose => alpha-D-Glucose 6-phosphate. ATP + alpha-D-Glucose <=> ADP + alpha-D-Glucose 6-phosphate (R01786, EC 2.7.1.2). Catalysed by glucokinase: MH1LPH_12280.
2. alpha-D-Glucose 6-phosphate => D-Glucose 1-phosphate. D-Glucose 1-phosphate <=> alpha-D-Glucose 6-phosphate (R00959, EC 5.4.2.2). Catalysed by phosphoglucomutase: pgm (MH1LPH_05780).
3. D-Glucose 1-phosphate => UDP-glucose. UTP + D-Glucose 1-phosphate <=> Diphosphate + UDP-glucose (R00289, EC 2.7.7.9). Catalysed by UTP--glucose-1-phosphate uridylyltransferase: galU (MH1LPH_05690).

[Reaction sequence 3 (genes listed for only part of it)]
1. D-Glucose 1-phosphate => dTDP-glucose. Reaction R02328.
2. dTDP-glucose => dTDP-4-oxo-6-deoxy-D-glucose. dTDP-glucose <=> dTDP-4-oxo-6-deoxy-D-glucose + H2O (R06513, EC 4.2.1.46). Catalysed by dTDP-glucose 4,6-dehydratase: rfbB (MH1LPH_17960).
3. dTDP-4-oxo-6-deoxy-D-glucose <=> dTDP-4-dehydro-beta-L-rhamnose (R06514, EC 5.1.3.13). Catalysed by dTDP-4-dehydrorhamnose 3,5-epimerase: rfbC (MH1LPH_17970).
4. dTDP-4-dehydro-beta-L-rhamnose => dTDP-L-rhamnose. dTDP-L-rhamnose + NADP+ <=> dTDP-4-dehydro-beta-L-rhamnose + NADPH + H+ (R02777, EC 1.1.1.133). Catalysed by dTDP-4-dehydrorhamnose reductase: rfbD (MH1LPH_17950).

[Reaction sequence 4]
1. alpha-D-Galactose => alpha-D-Galactose 1-phosphate. ATP + alpha-D-Galactose <=> ADP + alpha-D-Galactose 1-phosphate (R01092, EC 2.7.1.6). Catalysed by galactokinase: galK (MH1LPH_27320).
2. alpha-D-Galactose 1-phosphate => UDP-alpha-D-galactose. UDP-glucose + alpha-D-Galactose 1-phosphate <=> D-Glucose 1-phosphate + UDP-alpha-D-galactose (R00955, EC 2.7.7.12). Catalysed by UDPglucose--hexose-1-phosphate uridylyltransferase: galT (MH1LPH_27300).

[Further reactions]
  D-Fructose 6-phosphate <=> D-Mannose 6-phosphate. D-Mannose 6-phosphate <=> D-Fructose 6-phosphate (R00772, EC 5.3.1.8). Catalysed by mannose-6-phosphate isomerase: pmi (MH1LPH_18990).
  UDP-glucose <=> UDP-alpha-D-galactose (R00291, EC 5.1.3.2). Catalysed by UDP-glucose 4-epimerase: galE1 (MH1LPH_05300), galE2 (MH1LPH_27310).
  D-Glucose 1-phosphate => ADP-glucose. ATP + D-Glucose 1-phosphate <=> Diphosphate + ADP-glucose (R00948, EC 2.7.7.27). Catalysed by glucose-1-phosphate adenylyltransferase: glgC (MH1LPH_00170), glgD (MH1LPH_00180).
  alpha-D-Glucose 6-phosphate <=> D-Fructose 6-phosphate (R13199, EC 5.3.1.9). Catalysed by glucose-6-phosphate isomerase: pgi (MH1LPH_19180).
  D-Fructose => D-Fructose 6-phosphate. ATP + D-Fructose <=> ADP + D-Fructose 6-phosphate (R00760, EC 2.7.1.4). Catalysed by fructokinase: sacK2 (MH1LPH_27950).

Name of this pathway: Biosynthesis of nucleotide sugars - Lactiplantibacillus brownii
KEGG pathway lbs01250
Class: Pathway map

[Modules complete in this genome]
  UDP-Glc biosynthesis, Glc => UDP-Glc (M00549)
  UDP-Gal biosynthesis, Gal => UDP-Gal (M00554)
  dTDP-L-Rha biosynthesis, Glc-1P => dTDP-L-Rha (M00793)
  UDP-GlcNAc biosynthesis, prokaryotes, Fru-6P => UDP-GlcNAc (M00909)
  UDP-MurNAc biosynthesis, Fru-6P => UDP-MurNAc (M00995)
  UDP-Galf biosynthesis, UDP-Glc => UDP-Galf (M01004)
